NAD metabolism in Streptococcus agalactiae GB00535
Subsystem of AGORA2 Streptococcus agalactiae GB00535, a genome-scale metabolic model of Streptococcus agalactiae GB00535, version 2.01. It holds 14 reactions and 16 genes.

reaction | equation | compartment | EC | gene rule | PMID
NADK: NAD Kinase | ATP + NAD+ -> ADP + H+ + NADP+ | cytosol | 2.7.1.23 | SAG0325_RS111245 | -
NADK2: NAD kinase (dTTP) | dTTP + NAD+ -> dTDP + H+ + NADP+ | cytosol | 2.7.1.23 | SAG0325_RS111245 | -
NMNAT: nicotinamide-nucleotide adenylyltransferase | ATP + H+ + NMN -> NAD+ + Diphosphate | cytosol | 2.7.7.1, 2.7.7.18 | SAG0325_RS112935 | -
NMNPH: NMN phosphatase | ADP + H+ + NMN -> ATP + N-Ribosylnicotinamide | cytosol | 3.1.3.2 | SAG0325_RS110825 | -
PNP: Purine-Nucleoside Phosphorylase | phosphate + N-Ribosylnicotinamide <-> H+ + Nicotinamide + alpha-D-Ribose 1-phosphate | cytosol | 2.4.2.-, 2.4.2.1 | (SAG0325_RS111675 or SAG0325_RS111685) or SAG0325_RS111685 or (deoD [WP_000022113.1] or WP_000173383.1) | -
NNAM: nicotinamidase | H2O + Nicotinamide -> Nicotinate + Ammonium | cytosol | 3.5.1.19 | SAG0325_RS112995 | -
NAPRT: NAPRTase | H+ + Nicotinate + 5-Phospho-alpha-D-ribose 1-diphosphate -> Nicotinate D-ribonucleotide + Diphosphate | cytosol | 2.4.2.11 | QOR44_RS01680 [WP_000276183.1] or SAG0325_RS118085 | -
NNATr: Nicotinate-Nucleotide Adenylyltransferase | ATP + H+ + Nicotinate D-ribonucleotide -> Deamino-NAD+ + Diphosphate | cytosol | 2.7.7.1, 2.7.7.18 | 1154916.3.1560_4.peg | -
NADS1: NAD synthase (nh3) | ATP + Deamino-NAD+ + Ammonium -> AMP + H+ + NAD+ + Diphosphate | cytosol | 6.3.1.5, 6.3.5.1 | 1154916.3.488.peg | -
NADS2: NAD Synthase (Glutamine-Hydrolysing) | ATP + Deamino-NAD+ + L-glutamine + H2O -> AMP + L-glutamate + H+ + NAD+ + Diphosphate | cytosol | 6.3.5.1 | WP_001042263.1 | -
NNDMBRT: Nicotinate-nucleotide dimethylbenzimidazole phosphoribosyltransferase | 5,6-Dimethylbenzimidazole + Nicotinate D-ribonucleotide -> N1-(5-Phospho-alpha-D-ribosyl)-5,6-dimethylbenzimidazole + H+ + Nicotinate | cytosol | 2.4.2.21 | - | -
NP1_r: nucleotide phosphatase | H+ + Nicotinate + alpha-D-Ribose 1-phosphate <-> Nicotinate D-ribonucleoside + phosphate | cytosol | 2.4.2.1 | (SAG0325_RS111675 or SAG0325_RS111685) or (deoD [WP_000022113.1] or WP_000173383.1) | -
NT5C: Nicotinate D-Ribonucleotide Phosphohydrolase | H2O + Nicotinate D-ribonucleotide -> Nicotinate D-ribonucleoside + phosphate | cytosol | 3.1.3.-, 3.1.3.5 | SAG0325_RS112335 | -
NPR: NADH peroxidase | Hydrogen peroxide + H+ + NADH -> 2 H2O + NAD+ | cytosol | - | (SAG0325_RS118180 or SAG0325_RS115565) or (SAG0325_RS118180 or SAG0325_RS115565) | -

Genes: SAG0325_RS111245, 1154916.3.488.peg, WP_001042263.1, QOR44_RS01680, SAG0325_RS118085, SAG0325_RS112935, SAG0325_RS110825, SAG0325_RS112995, 1154916.3.1560_4.peg, SAG0325_RS111675, SAG0325_RS111685, deoD, WP_000173383.1, SAG0325_RS118180, SAG0325_RS115565, SAG0325_RS112335